Cyanoamino acid metabolism - Brucella melitensis bv. 3 Ether
KEGG pathway bmee00460
Organism: Brucella melitensis bv. 3 Ether (Prokaryotes > Bacteria > Alphaproteobacteria > Brucella)
The steps and any description are KEGG's general ones. This genome's genes are matched to them by orthology.
Class: Metabolism > Metabolism of other amino acids

## Reactions
* L-Asparagine => L-Aspartate. L-Asparagine + H2O <=> L-Aspartate + Ammonia (R00485, EC 3.5.1.1). Catalysed by L-asparaginase: DK62_1617, DK62_1619.
* Glycine <=> L-Serine. 5,10-Methylenetetrahydrofolate + Glycine + H2O <=> Tetrahydrofolate + L-Serine (R00945, EC 2.1.2.1). Catalysed by glycine hydroxymethyltransferase: DK62_643.
